Valine, leucine and isoleucine biosynthesis in Prevotella salivae (metagenomic species pangenome msp_1787)
Subsystem of Gut microbiome atlas model msp_1787, a genome-scale metabolic model of Prevotella salivae (metagenomic species pangenome msp_1787). It holds 5 reactions.
The model file names no subsystems; reactions are grouped by the subsystem or pathway that their identifiers have in BiGG, VMH, KEGG or MetaCyc, so a group may be only a fragment of its pathway.

1. (R)-2,3-Dihydroxy-3-methylbutanoate:NADP+ oxidoreductase, EC 1.1.1.86
   NADPH + H+ + 2-Oxo-3-hydroxyisovalerate => NADP + 2,3-Dihydroxy-isovalerate  (cytosol)

2. 2-aceto-2-hydroxybutanoate synthase, EC 4.1.3.18
   Pyruvate + H+ + 2-Oxobutyrate => CO2 + 2-Aceto-2-hydroxybutanoate  (cytosol)

3. (S)-2-Aceto-2-hydroxybutanoate:NADP+ oxidoreductase (isomerizing), EC 1.1.1.86, 5.4.99.3
   2-Aceto-2-hydroxybutanoate <=> (R)-3-Hydroxy-3-methyl-2-oxopentanoate  (cytosol)

4. (R)-2,3-Dihydroxy-3-methylpentanoate:NADP+ oxidoreductase, EC 1.1.1.86
   NADPH + H+ + (R)-3-Hydroxy-3-methyl-2-oxopentanoate => NADP + 2,3-Dihydroxy-3-methylvalerate  (cytosol)

5. (R)-2,3-Dihydroxy-3-methylpentanoate hydro-lyase, EC 4.2.1.9
   2,3-Dihydroxy-3-methylvalerate => H2O + 3MOP  (cytosol)